Pathway: Phenylalanine, tyrosine and tryptophan biosynthesis - Wolbachia endosymbiont of Drosophila yakuba
KEGG pathway wey00400
Organism: Wolbachia endosymbiont of Drosophila yakuba (Prokaryotes > Bacteria > Alphaproteobacteria > Wolbachia)
Projected from a reference pathway through KEGG orthologs, so not all of it need apply to this organism.
Class: Metabolism > Amino acid metabolism

Reactions:
* Phenylpyruvate <=> L-Phenylalanine. L-Phenylalanine + 2-Oxoglutarate <=> Phenylpyruvate + L-Glutamate (R00694, EC 2.6.1.1). Catalysed by aspartate aminotransferase: aspC (wYak_07290).
* 3-(4-Hydroxyphenyl)pyruvate <=> L-Tyrosine. L-Tyrosine + 2-Oxoglutarate <=> 3-(4-Hydroxyphenyl)pyruvate + L-Glutamate (R00734, EC 2.6.1.1). Catalysed by aspartate aminotransferase: aspC.
